One subsystem of Path2Models BMID000000142059, a genome-scale metabolic model of Pseudomonas putida ND6: 31 reactions and 40 genes.
The model assigns no subsystems; reactions are grouped by the KEGG pathway of their KEGG reaction, so a group may be only a fragment of its pathway. Arrows are two-way because the pipeline did not curate directions.

1. succinyl-CoA:acetoacetate CoA-transferase, EC 2.8.3.5
   acetoacetate + succinyl-CoA(5-) <-> acetoacetyl-CoA(4-) + succinate(2-)  (intracellular)
   Genes: YSA_10561 or YSA_10563
   KEGG R00410

2. Acetyl-CoA:acetyl-CoA C-acetyltransferase, EC 2.3.1.16, 2.3.1.9
   CoA + acetoacetyl-CoA(4-) <-> 2 acetyl-CoA(4-)  (intracellular)
   Genes: YSA_01353 or YSA_01683 or YSA_03210 or YSA_06186 or YSA_09377 or YSA_10981
   KEGG R00238

3. (S)-3-hydroxy-3-methylglutaryl-CoA acetoacetate-lyase (acetyl-CoA-forming), EC 4.1.3.4
   acetoacetate + acetyl-CoA(4-) <-> (3S)-3-hydroxy-3-methylglutaryl-CoA(5-)  (intracellular)
   Genes: YSA_00082 or YSA_11180
   KEGG R01360

4. (S)-3-Hydroxy-3-methylglutaryl-CoA hydro-lyase (trans-3-methylglutaconyl-CoA-forming), EC 4.2.1.18
   H2O + 3-methylglutaconyl-CoA <-> (3S)-3-hydroxy-3-methylglutaryl-CoA(5-)  (intracellular)
   Genes: YSA_08666
   KEGG R02085

5. 3-Methylcrotonoyl-CoA:carbon-dioxide ligase (ADP-forming), EC 6.4.1.4
   H(+) + ADP + phosphate + 3-methylglutaconyl-CoA <-> ATP + 3-methylbut-2-enoyl-CoA + bicarbonate  (intracellular)
   Genes: YSA_08663 or YSA_08667
   KEGG R04138

6. 3-Hydroxyisopentyl-CoA hydro-lyase, EC 4.2.1.17
   H2O + 3-methylbut-2-enoyl-CoA <-> 3-hydroxyisovaleryl-CoA  (intracellular)
   Genes: YSA_01349 or YSA_01503 or YSA_02060 or YSA_08722 or YSA_10797
   KEGG R04137

7. 3-methylbutanoyl-CoA:(acceptor) 2,3-oxidoreductase, EC 1.3.8.4, 1.3.8.7, 1.3.99.10, 1.3.99.3
   H(+) + isovaleryl-CoA + FAD <-> H(+) + FADH2 + 3-methylbut-2-enoyl-CoA  (intracellular)
   Genes: YSA_08668
   KEGG R04095

8. (2S,3S)-3-Hydroxy-2-methylbutanoyl-CoA hydro-liase, EC 4.2.1.17
   H2O + 2-methylbut-2-enoyl-CoA <-> (2S,3S)-3-hydroxy-2-methylbutanoyl-CoA(4-)  (intracellular)
   Genes: YSA_01349 or YSA_01503 or YSA_02060 or YSA_08722 or YSA_10797
   KEGG R04204

9. (2S,3S)-3-hydroxy-2-methylbutanoyl-CoA:NAD+ oxidoreductase, EC 1.1.1.178, 1.1.1.35
   H(+) + NADH(2-) + 2-methylacetoacetyl-CoA(4-) <-> (2S,3S)-3-hydroxy-2-methylbutanoyl-CoA(4-) + NAD(+)  (intracellular)
   Genes: YSA_01503
   KEGG R04203

10. enzyme N6-(dihydrolipoyl)lysine:NAD+ oxidoreductase, EC 1.8.1.4
   H(+) + NADH(2-) + Enzyme N6-(lipoyl)lysine <-> dihydrolipoylprotein + NAD(+)  (intracellular)
   Genes: YSA_04970 or YSA_07988 or YSA_08443 or YSA_08441 or YSA_08442 or YSA_07990 or YSA_07992 or YSA_07994 or YSA_05692 or YSA_05695 or YSA_06135 or YSA_06137 or YSA_06139
   KEGG R07618

11. (S)-2-methylbutanoyl-CoA:enzyme N6-(dihydrolipoyl)lysine S-(2-methylbutanoyl)transferase, EC 2.3.1.168
   dihydrolipoylprotein + 2-methylbutanoyl-CoA <-> CoA + [Dihydrolipoyllysine-residue (2-methylpropanoyl)transferase] S-(2-methylbutanoyl)dihydrolipoyllysine  (intracellular)
   Genes: YSA_07990 or YSA_04970 or YSA_07988 or YSA_07992 or YSA_07994 or YSA_08443
   KEGG R03174

12. R07604, EC 1.2.4.4
   H(+) + [Dihydrolipoyllysine-residue (2-methylpropanoyl)transferase] S-(2-methylbutanoyl)dihydrolipoyllysine + Thiamine diphosphate <-> 2-Methyl-1-hydroxybutyl-TPP + Enzyme N6-(lipoyl)lysine  (intracellular)
   Genes: YSA_07992 or YSA_07994 or YSA_04970 or YSA_07988 or YSA_07990 or YSA_08443
   KEGG R07604

13. R07603, EC 1.2.4.4
   2 H(+) + (S)-3-methyl-2-oxovalerate + Thiamine diphosphate <-> CO(2) + 2-Methyl-1-hydroxybutyl-TPP  (intracellular)
   Genes: YSA_07992 or YSA_07994 or YSA_04970 or YSA_07988 or YSA_07990 or YSA_08443
   KEGG R07603

14. R07599, EC 1.2.4.4
   2 H(+) + 3-methyl-2-oxobutanoate + Thiamine diphosphate <-> CO(2) + 2-Methyl-1-hydroxypropyl-TPP  (intracellular)
   Genes: YSA_07992 or YSA_07994
   KEGG R07599

15. R07600, EC 1.2.4.4
   H(+) + [Dihydrolipoyllysine-residue (2-methylpropanoyl)transferase] S-(2-methylpropanoyl)dihydrolipoyllysine + Thiamine diphosphate <-> 2-Methyl-1-hydroxypropyl-TPP + Enzyme N6-(lipoyl)lysine  (intracellular)
   Genes: YSA_07992 or YSA_07994
   KEGG R07600

16. R07602, EC 1.2.4.4
   H(+) + [Dihydrolipoyllysine-residue (2-methylpropanoyl)transferase] S-(3-methylbutanoyl)dihydrolipoyllysine + Thiamine diphosphate <-> 3-Methyl-1-hydroxybutyl-TPP + Enzyme N6-(lipoyl)lysine  (intracellular)
   Genes: YSA_07992 or YSA_07994
   KEGG R07602

17. R07601, EC 1.2.4.4
   2 H(+) + 4-methyl-2-oxopentanoate + Thiamine diphosphate <-> CO(2) + 3-Methyl-1-hydroxybutyl-TPP  (intracellular)
   Genes: YSA_07992 or YSA_07994
   KEGG R07601

18. (S)-Methylmalonate semialdehyde:NAD+ oxidoreductase (CoA-propanoylating), EC 1.2.1.27
   CoA + NAD(+) + (S)-methylmalonate semialdehyde <-> NADH(2-) + CO(2) + propionyl-CoA(4-)  (intracellular)
   Genes: YSA_03271 or YSA_06220
   KEGG R00935

19. (3R)-beta-leucine:NAD+ oxidoreductase(deaminating), EC 1.4.1.9
   H2O + (3R)-beta-leucine zwitterion + NAD(+) <-> H(+) + NADH(2-) + NH4(+) + 3-oxo-4-methylpentanoate  (intracellular)
   Genes: YSA_03174
   KEGG R03960

20. L-leucine:NAD+ oxidoreductase (deaminating), EC 1.4.1.9
   H(+) + NADH(2-) + NH4(+) + 4-methyl-2-oxopentanoate <-> L-leucine zwitterion + H2O + NAD(+)  (intracellular)
   Genes: YSA_03174 or YSA_00014
   KEGG R01088

21. L-Leucine:2-oxoglutarate aminotransferase, EC 2.6.1.42, 2.6.1.6, 2.6.1.67
   4-methyl-2-oxopentanoate + L-glutamate <-> L-leucine zwitterion + 2-oxoglutarate  (intracellular)
   Genes: YSA_00014 or YSA_03174
   KEGG R01090

22. L-Valine:2-oxoglutarate aminotransferase, EC 2.6.1.42, 2.6.1.6
   3-methyl-2-oxobutanoate + L-glutamate <-> L-valine zwitterion + 2-oxoglutarate  (intracellular)
   Genes: YSA_00014 or YSA_02012 or YSA_03174
   KEGG R01214

23. L-Isoleucine:2-oxoglutarate aminotransferase, EC 2.6.1.42, 2.6.1.67
   2-oxoglutarate + L-isoleucine zwitterion <-> (S)-3-methyl-2-oxovalerate + L-glutamate  (intracellular)
   Genes: YSA_00014 or YSA_03174
   KEGG R02199

24. L-Isoleucine:oxygen oxidoreductase (deaminating), EC 1.4.3.2
   H2O + L-isoleucine zwitterion + dioxygen <-> NH4(+) + hydrogen peroxide + (S)-3-methyl-2-oxovalerate  (intracellular)
   Genes: YSA_00014
   KEGG R02197

25. L-Valine:NAD+ oxidoreductase(deaminating), EC 1.4.1.23, 1.4.1.9
   H(+) + NADH(2-) + NH4(+) + 3-methyl-2-oxobutanoate <-> L-valine zwitterion + H2O + NAD(+)  (intracellular)
   Genes: YSA_03174 or YSA_00014 or YSA_02012
   KEGG R01434

26. 3-Hydroxy-2-methylpropanoate:NAD+ oxidoreductase, EC 1.1.1.31, 1.1.1.35
   3-hydroxy-2-isobutyrate + NAD(+) <-> H(+) + NADH(2-) + (S)-methylmalonate semialdehyde  (intracellular)
   Genes: YSA_01503
   KEGG R05066

27. (S)-Methylmalonate semialdehyde:NAD+ oxidoreductase, EC 1.2.1.3
   H2O + NAD(+) + (S)-methylmalonate semialdehyde <-> 2 H(+) + NADH(2-) + methylmalonate(2-)  (intracellular)
   Genes: YSA_04641 or YSA_09693
   KEGG R03869

28. L-Alanine:3-oxopropanoate aminotransferase, EC 2.6.1.18
   L-alanine zwitterion + (S)-methylmalonate semialdehyde <-> (S)-3-aminoisobutyric acid zwitterion + pyruvate  (intracellular)
   Genes: YSA_06218
   KEGG R04187

29. 2-methylpropanoyl-CoA:enzyme N6-(dihydrolipoyl)lysine S-(2-methylpropanoyl)transferase, EC 2.3.1.168
   dihydrolipoylprotein + isobutyryl-CoA <-> CoA + [Dihydrolipoyllysine-residue (2-methylpropanoyl)transferase] S-(2-methylpropanoyl)dihydrolipoyllysine  (intracellular)
   Genes: YSA_07990
   KEGG R02662

30. 3-methylbutanoyl-CoA:enzyme N6-(dihydrolipoyl)lysine S-(3-methylbutanoyl)transferase, EC 2.3.1.168
   dihydrolipoylprotein + isovaleryl-CoA <-> CoA + [Dihydrolipoyllysine-residue (2-methylpropanoyl)transferase] S-(3-methylbutanoyl)dihydrolipoyllysine  (intracellular)
   Genes: YSA_07990
   KEGG R04097

31. (S)-3-Hydroxyisobutyryl-CoA hydro-lyase, EC 4.2.1.17
   H2O + methacrylyl-CoA <-> (S)-3-hydroxyisobutyryl-CoA  (intracellular)
   Genes: YSA_01349 or YSA_01503 or YSA_02060 or YSA_08722 or YSA_10797
   KEGG R04224

Subsystem: Valine, leucine and isoleucine degradation